Taurine and hypotaurine metabolism in Bartonella bacilliformis (strain ATCC 35685 / KC583)
Subsystem of Path2Models BMID000000140316, a genome-scale metabolic model of Bartonella bacilliformis (strain ATCC 35685 / KC583). It holds 1 reaction and 3 genes.
The model assigns no subsystems; reactions are grouped by the KEGG pathway of their KEGG reaction, so a group may be only a fragment of its pathway. Arrows are two-way because the pipeline did not curate directions.

1. L-glutamate:NAD+ oxidoreductase (deaminating) (MNXR32818_i), EC 1.4.1.2, 1.4.1.3, 1.4.1.4
   H2O + NAD(+) + L-glutamate <-> H(+) + NADH(2-) + NH4(+) + 2-oxoglutarate  (intracellular)
   Genes: BARBAKC583_RS00335 [BARBAKC583_0066] or BARBAKC583_RS04725 [BARBAKC583_0979] or MetaCyc_GHRY_66_MONOMER

Genes: BARBAKC583_RS00335, BARBAKC583_RS04725, MetaCyc_GHRY_66_MONOMER